One subsystem of AGORA 1.03 Roseburia hominis A2-183, a genome-scale metabolic model of Roseburia hominis A2-183: 10 reactions and 9 genes.

1. Acetyl Coenzyme A C-Acetyltransferase, EC 2.3.1.9
   2 Acetyl-CoA <=> Acetoacetyl-CoA + Coenzyme A  (cytosol)
   Genes: g.26995.CDS.83 or g.26995.CDS.83

2. anthranilate synthase, EC 4.1.3.27
   chorismate + L-glutamine => anthranilate + L-glutamate(1-) + proton + pyruvate  (cytosol)
   Genes: 585394.18.peg.1321 and 585394.18.peg.1322

3. anthranilate phosphoribosyltransferase, EC 2.4.2.18
   anthranilate + 5-Phospho-alpha-D-ribose 1-diphosphate => Diphosphate + N-(5-Phospho-D-ribosyl)anthranilate  (cytosol)
   Genes: 585394.18.peg.1327

4. phosphoribosylanthranilate isomerase, EC 5.3.1.24
   N-(5-Phospho-D-ribosyl)anthranilate <=> 1-(2-Carboxyphenylamino)-1-deoxy-D-ribulose 5-phosphate  (cytosol)
   Genes: 585394.18.peg.1324

5. indole-3-glycerol-phosphate synthase, EC 4.1.1.48
   1-(2-Carboxyphenylamino)-1-deoxy-D-ribulose 5-phosphate + proton => C-(3-Indolyl)-glycerol 3-phosphate + carbon dioxide + Water  (cytosol)
   Genes: 585394.18.peg.1323

6. tryptophan synthase (indoleglycerol phosphate), EC 4.2.1.20
   C-(3-Indolyl)-glycerol 3-phosphate + L-serine => Glyceraldehyde 3-phosphate + Water + L-tryptophan  (cytosol)
   Genes: 585394.18.peg.1325 and 585394.18.peg.1326

7. tryptophan transaminase, EC 2.6.1.27
   2-Oxoglutarate + L-tryptophan <=> L-glutamate(1-) + Indolepyruvate  (cytosol)
   Genes: 585394.18.peg.2200

8. tryptophan synthase (indoleglycerol phosphate), EC 4.1.2.8, 4.2.1.20
   C-(3-Indolyl)-glycerol 3-phosphate => Glyceraldehyde 3-phosphate + Indole  (cytosol)
   Genes: 585394.18.peg.1325 and 585394.18.peg.1326

9. tryptophan synthase (indole), EC 4.2.1.122, 4.2.1.20
   Indole + L-serine => Water + L-tryptophan  (cytosol)
   Genes: 585394.18.peg.1325 and 585394.18.peg.1326

10. anthranilate synthase 2, EC 4.1.3.27
   chorismate + Ammonium => anthranilate + Water + proton + pyruvate  (cytosol)
   Genes: 585394.18.peg.1321 and 585394.18.peg.1322

Genes: g.26995.CDS.83, 585394.18.peg.1327, 585394.18.peg.1321, 585394.18.peg.1322, 585394.18.peg.1323, 585394.18.peg.1324, 585394.18.peg.1325, 585394.18.peg.1326, 585394.18.peg.2200

Subsystem: Tryptophan metabolism